De Novo Triacylglycerol Biosynthesis TG(20:3(8Z,11Z,14Z)/22:6(4Z,7Z,10Z,13Z,16Z,19Z)/22:6(4Z,7Z,10Z,13Z,16Z,19Z)) (SMP0092055, PW093076)

Organism: Rattus norvegicus
Category: Metabolic

Description:
A triglyceride (TG, triacylglycerol, TAG, or triacylglyceride) is an ester derived from glycerol and three fatty acids. Triglycerides are the main constituents of body fat in humans and other animals, as well as vegetable fat. They are also present in the blood to enable the bidirectional transference of adipose fat and blood glucose from the liver, and are a major component of human skin oils (Wikipedia). De novo biosynthesis of triglycerides is also known as the phosphatidic acid pathway, and it is mainly associated with the liver and adipose tissue. All membrane-localized enzymes are coloured dark green in the image. First, dihydroxyacetone phosphate (or glycerone phosphate) from glycolysis is used by the cytosolic enzyme glycerol-3-phosphate dehydrogenase [NAD(+)] to synthesize sn-glycerol 3-phosphate. Second, the mitochondrial outer membrane enzyme glycerol-3-phosphate acyltransferase esterifies an acyl-group to the sn-1 position of sn-glycerol 3-phosphate to form 1-acyl-sn-glycerol 3-phosphate (lysophosphatidic acid or LPA). The next three steps are localized to the endoplasmic reticulum membrane. The enzyme 1-acyl-sn-glycerol-3-phosphate acyltransferase converts LPA into phosphatidic acid (1,2-diacyl-sn-glycerol 3-phosphate) by esterifying an acyl-group to the sn-2 position of the glycerol backbone. Next, magnesium-dependent phosphatidate phosphatase catalyzes the conversion of phosphatidic acid into diacylglycerol. Last, the enzyme diacylglycerol O-acyltransferase synthesizes triacylglycerol from diacylglycerol and a fatty acyl-CoA.

Steps:
1. NADH + Dihydroxyacetone phosphate + Hydrogen Ion => NAD + Glycerol 3-phosphate; catalyst: Glycerol-3-phosphate dehydrogenase [NAD(+)], cytoplasmic (Gpd1l)
2. Dihomo-gamma-Linolenoyl-CoA + Glycerol 3-phosphate => Coenzyme A + LPA(20:3(8Z,11Z,14Z)/0:0); catalyst: Glycerol-3-phosphate acyltransferase 2, mitochondrial (Gpat2)
3. Transport: LPA(20:3(8Z,11Z,14Z)/0:0) [Mitochondrial Outer Membrane] => LPA(20:3(8Z,11Z,14Z)/0:0) [Endoplasmic Reticulum Membrane]
4. Docosahexaenoyl-CoA + LPA(20:3(8Z,11Z,14Z)/0:0) => Coenzyme A + PA(20:3(8Z,11Z,14Z)/22:6(4Z,7Z,10Z,13Z,16Z,19Z)); catalyst: 1-acylglycerol-3-phosphate O-acyltransferase 1
5. Water + PA(20:3(8Z,11Z,14Z)/22:6(4Z,7Z,10Z,13Z,16Z,19Z)) => DG(20:3(8Z,11Z,14Z)/22:6(4Z,7Z,10Z,13Z,16Z,19Z)/0:0) + Phosphate; catalyst: Lipin 2
6. Docosahexaenoyl-CoA + DG(20:3(8Z,11Z,14Z)/22:6(4Z,7Z,10Z,13Z,16Z,19Z)/0:0) => Coenzyme A + TG(20:3(8Z,11Z,14Z)/22:6(4Z,7Z,10Z,13Z,16Z,19Z)/22:6(4Z,7Z,10Z,13Z,16Z,19Z)); catalyst: Diacylglycerol O-acyltransferase (Dgat1)

Linked pathways:
Glycolysis via Dihydroxyacetone phosphate

Proteins:
Glycerol-3-phosphate dehydrogenase [NAD(+)] (Gpd1l, D3ZAP9); Glycerol-3-phosphate acyltransferase 2, mitochondrial (Gpat2, D3ZI76); 1-acylglycerol-3-phosphate O-acyltransferase 1; Lipin 2; Diacylglycerol O-acyltransferase 1 (Dgat1, Q9ERM3)

Metabolites:
Coenzyme A; DG(20:3(8Z,11Z,14Z)/22:6(4Z,7Z,10Z,13Z,16Z,19Z)/0:0); Dihomo-gamma-Linolenoyl-CoA; Dihydroxyacetone phosphate; Docosahexaenoyl-CoA; Glycerol 3-phosphate; Hydrogen Ion; LPA(20:3(8Z,11Z,14Z)/0:0); NAD; NADH; PA(20:3(8Z,11Z,14Z)/22:6(4Z,7Z,10Z,13Z,16Z,19Z)); Phosphate; TG(20:3(8Z,11Z,14Z)/22:6(4Z,7Z,10Z,13Z,16Z,19Z)/22:6(4Z,7Z,10Z,13Z,16Z,19Z)); Water